Cyanoamino acid metabolism in an organism or community that the file does not name
Subsystem of merlinH99 (sysyboom/iCNG99), a genome-scale metabolic model of an organism or community that the file does not name. It holds 3 reactions.

1. (E)-Phenylacetaldoxime <=> (Z)-Phenylacetaldehyde oxime (R10041), EC 1.14.14.44
   (E)-Phenylacetaldoxime <-> (Z)-Phenylacetaldehyde oxime  (system)
   KEGG R10041

2. (E)-2-Methylpropanal oxime <=> (Z)-2-Methylpropanal oxime (R10034), EC 1.14.14.41
   (E)-2-Methylpropanal oxime <-> (Z)-2-Methylpropanal oxime  (system)
   KEGG R10034

3. (E)-2-Methylbutanal oxime <=> (Z)-2-Methylbutanal oxime (R10030), EC 1.14.14.41
   (E)-2-Methylbutanal oxime <-> (Z)-2-Methylbutanal oxime  (system)
   KEGG R10030